One subsystem of Path2Models BMID000000142712, a genome-scale metabolic model of Chlamydia trachomatis A/363: 8 reactions and 5 genes.
The model assigns no subsystems; reactions are grouped by the KEGG pathway of their KEGG reaction, so a group may be only a fragment of its pathway. Arrows are two-way because the pipeline did not curate directions.

- H2O + cis-aconitate(3-) <-> citrate in the intracellular. citrate hydro-lyase (cis-aconitate-forming) (EC 4.2.1.3, 4.2.1.4), no gene assigned.
- H2O + acetyl-CoA(4-) + oxaloacetate <-> H(+) + CoA + citrate in the intracellular. acetyl-CoA:oxaloacetate C-acetyltransferase (thioester-hydrolysing) (EC 2.3.3.1, 2.3.3.3, 4.1.3.7), no gene assigned.
- H2O + 10-formyltetrahydrofolate(2-) <-> H(+) + formate + (6S)-5,6,7,8-tetrahydrofolate in the intracellular. 10-Formyltetrahydrofolate amidohydrolase (EC 3.5.1.10), no gene assigned.
- (6R)-5,10-methylenetetrahydrofolate + H2O + glycine <-> L-serine + (6S)-5,6,7,8-tetrahydrofolate in the intracellular. 5,10-Methylenetetrahydrofolate:glycine hydroxymethyltransferase (EC 2.1.2.1), encoded by A363_00465 or MetaCyc_GJU4_458_MONOMER.
- L-serine + glyoxylate <-> glycine + 3-hydroxypyruvate in the intracellular. L-Serine:glyoxylate aminotransferase (EC 2.6.1.45), encoded by A363_00465.
- glycine + (6S)-5,6,7,8-tetrahydrofolate + NAD(+) <-> NADH(2-) + CO(2) + NH4(+) + (6R)-5,10-methylenetetrahydrofolate in the intracellular. glycine synthase (EC 1.4.4.2, 1.8.1.4, 2.1.2.10), encoded by A363_00299 or MetaCyc_GJU4_588_MONOMER.
- H(+) + NADH(2-) + oxaloacetate <-> NAD(+) + (S)-malate in the intracellular. (S)-malate:NAD+ oxidoreductase (EC 1.1.1.299, 1.1.1.37, 1.1.1.38), encoded by A363_00403.
- 2 H2O + dioxygen <-> 2 hydrogen peroxide in the intracellular. hydrogen-peroxide:hydrogen-peroxide oxidoreductase (EC 1.11.1.21, 1.11.1.6), no gene assigned.

Genes: A363_00403, A363_00465, MetaCyc_GJU4_458_MONOMER, A363_00299, MetaCyc_GJU4_588_MONOMER

Subsystem: Glyoxylate and dicarboxylate metabolism